De Novo Triacylglycerol Biosynthesis TG(20:0/20:4(5Z,8Z,11Z,14Z)/20:4(8Z,11Z,14Z,17Z)) (SMP0067510, PW068520)

Organism: Mus musculus
Category: Metabolic

Steps:
1. NADH + Dihydroxyacetone phosphate + Hydrogen Ion => NAD + Glycerol 3-phosphate; catalysed by Glycerol-3-phosphate dehydrogenase [NAD(+)], cytoplasmic (Gpd1)
2. Eicosanoyl-CoA + Glycerol 3-phosphate => Coenzyme A + LPA(20:0/0:0); catalysed by Glycerol-3-phosphate acyltransferase 1, mitochondrial (Gpam)
3. Transport: LPA(20:0/0:0) [Mitochondrial Outer Membrane] => LPA(20:0/0:0) [Endoplasmic Reticulum Membrane]
4. LPA(20:0/0:0) + Arachidonyl-CoA => Coenzyme A + PA(20:0/20:4(5Z,8Z,11Z,14Z)); catalysed by 1-acyl-sn-glycerol-3-phosphate acyltransferase beta (Agpat2)
5. Water + PA(20:0/20:4(5Z,8Z,11Z,14Z)) => DG(20:0/20:4(5Z,8Z,11Z,14Z)/0:0) + Phosphate; catalysed by Phosphatidate phosphatase LPIN1 (Lpin1)
6. DG(20:0/20:4(5Z,8Z,11Z,14Z)/0:0) + Eicosatetraenoyl-CoA => Coenzyme A + TG(20:0/20:4(5Z,8Z,11Z,14Z)/20:4(8Z,11Z,14Z,17Z)); catalysed by Diacylglycerol O-acyltransferase 1 (Dgat1)

Linked pathways:
Glycolysis via Dihydroxyacetone phosphate

Proteins:
Diacylglycerol O-acyltransferase 1 (Dgat1, Q9Z2A7); Glycerol-3-phosphate acyltransferase 1, mitochondrial (Gpam, Q61586); Phosphatidate phosphatase LPIN1 (Lpin1, Q91ZP3); 1-acyl-sn-glycerol-3-phosphate acyltransferase beta (Agpat2, Q8K3K7); Glycerol-3-phosphate dehydrogenase [NAD(+)], cytoplasmic (Gpd1, P13707)

Metabolites:
Arachidonyl-CoA; Coenzyme A; DG(20:0/20:4(5Z,8Z,11Z,14Z)/0:0); Dihydroxyacetone phosphate; Eicosanoyl-CoA; Eicosatetraenoyl-CoA; Glycerol 3-phosphate; Hydrogen Ion; LPA(20:0/0:0); NAD; NADH; PA(20:0/20:4(5Z,8Z,11Z,14Z)); Phosphate; TG(20:0/20:4(5Z,8Z,11Z,14Z)/20:4(8Z,11Z,14Z,17Z)); Water

Description:
A triglyceride (TG, triacylglycerol, TAG, or triacylglyceride) is an ester derived from glycerol and three fatty acids. Triglycerides are the main constituents of body fat in humans and other animals, as well as vegetable fat. They are also present in the blood to enable the bidirectional transference of adipose fat and blood glucose from the liver, and are a major component of human skin oils (Wikipedia). De novo biosynthesis of triglycerides is also known as the phosphatidic acid pathway, and it is mainly associated with the liver and adipose tissue. All membrane-localized enzymes are coloured dark green in the image. First, dihydroxyacetone phosphate (or glycerone phosphate) from glycolysis is used by the cytosolic enzyme glycerol-3-phosphate dehydrogenase [NAD(+)] to synthesize sn-glycerol 3-phosphate. Second, the mitochondrial outer membrane enzyme glycerol-3-phosphate acyltransferase esterifies an acyl-group to the sn-1 position of sn-glycerol 3-phosphate to form 1-acyl-sn-glycerol 3-phosphate (lysophosphatidic acid or LPA). The next three steps are localized to the endoplasmic reticulum membrane. The enzyme 1-acyl-sn-glycerol-3-phosphate acyltransferase converts LPA into phosphatidic acid (1,2-diacyl-sn-glycerol 3-phosphate) by esterifying an acyl-group to the sn-2 position of the glycerol backbone. Next, magnesium-dependent phosphatidate phosphatase catalyzes the conversion of phosphatidic acid into diacylglycerol. Last, the enzyme diacylglycerol O-acyltransferase synthesizes triacylglycerol from diacylglycerol and a fatty acyl-CoA.